Cardiolipin Biosynthesis CL(8:0/17:0/19:0/21:0) (SMP0302060)

Organism: Mus musculus
Category: Metabolite Pathway / Metabolic

Summary
Cardiolipin (CL) is an important component of the inner mitochondrial membrane where it constitutes about 20% of the total lipid composition. It is essential for the optimal function of numerous enzymes that are involved in mitochondrial energy metabolism (Wikipedia). Cardiolipin biosynthesis occurs mainly in the mitochondria, but there also exists an alternative synthesis route for CDP-diacylglycerol that takes place in the endoplasmic reticulum. This second route may supplement this pathway. All membrane-localized enzymes are coloured dark green in the image. First, dihydroxyacetone phosphate (or glycerone phosphate) from glycolysis is used by the cytosolic enzyme glycerol-3-phosphate dehydrogenase [NAD(+)] to synthesize sn-glycerol 3-phosphate. Second, the mitochondrial outer membrane enzyme glycerol-3-phosphate acyltransferase esterifies an acyl-group to the sn-1 position of sn-glycerol 3-phosphate to form 1-acyl-sn-glycerol 3-phosphate (lysophosphatidic acid or LPA). Third, the enzyme 1-acyl-sn-glycerol-3-phosphate acyltransferase converts LPA into phosphatidic acid (PA or 1,2-diacyl-sn-glycerol 3-phosphate) by esterifying an acyl-group to the sn-2 position of the glycerol backbone. PA is then transferred to the inner mitochondrial membrane to continue cardiolipin synthesis. Fourth, magnesium-dependent phosphatidate cytidylyltransferase catalyzes the conversion of PA into CDP-diacylglycerol. Fifth, CDP-diacylglycerol--glycerol-3-phosphate 3-phosphatidyltransferase synthesizes phosphatidylglycerophosphate (PGP). Sixth, phosphatidylglycerophosphatase and protein-tyrosine phosphatase dephosphorylates PGP to form phosphatidylglycerol (PG). Last, cardiolipin synthase catalyzes the synthesis of cardiolipin by transferring a phosphatidyl group from a second CDP-diacylglycerol to PG. It requires a divalent metal cation cofactor.

References
PMID 3027100, PMID 3755721, PMID 3015943, PMID 1721057, PMID 16682971, PMID 16141072